# Cardiolipin Biosynthesis CL(18:2(9Z,12Z)/18:2(9Z,11Z)/16:0/18:2(9Z,11Z)) (SMP0217570)

Organism: Homo sapiens
Category: Metabolite Pathway / Metabolic

## Summary
Cardiolipin (CL) is an important component of the inner mitochondrial membrane where it constitutes about 20% of the total lipid composition. It is essential for the optimal function of numerous enzymes that are involved in mitochondrial energy metabolism (Wikipedia). Cardiolipin biosynthesis occurs mainly in the mitochondria, but there also exists an alternative synthesis route for CDP-diacylglycerol that takes place in the endoplasmic reticulum. This second route may supplement this pathway. All membrane-localized enzymes are coloured dark green in the image. First, dihydroxyacetone phosphate (or glycerone phosphate) from glycolysis is used by the cytosolic enzyme glycerol-3-phosphate dehydrogenase [NAD(+)] to synthesize sn-glycerol 3-phosphate. Second, the mitochondrial outer membrane enzyme glycerol-3-phosphate acyltransferase esterifies an acyl-group to the sn-1 position of sn-glycerol 3-phosphate to form 1-acyl-sn-glycerol 3-phosphate (lysophosphatidic acid or LPA). Third, the enzyme 1-acyl-sn-glycerol-3-phosphate acyltransferase converts LPA into phosphatidic acid (PA or 1,2-diacyl-sn-glycerol 3-phosphate) by esterifying an acyl-group to the sn-2 position of the glycerol backbone. PA is then transferred to the inner mitochondrial membrane to continue cardiolipin synthesis. Fourth, magnesium-dependent phosphatidate cytidylyltransferase catalyzes the conversion of PA into CDP-diacylglycerol. Fifth, CDP-diacylglycerol--glycerol-3-phosphate 3-phosphatidyltransferase synthesizes phosphatidylglycerophosphate (PGP). Sixth, phosphatidylglycerophosphatase and protein-tyrosine phosphatase dephosphorylates PGP to form phosphatidylglycerol (PG). Last, cardiolipin synthase catalyzes the synthesis of cardiolipin by transferring a phosphatidyl group from a second CDP-diacylglycerol to PG. It requires a divalent metal cation cofactor.

## References
PMID 16678169, PMID 21173190, PMID 22409430, PMID 18238778, PMID 16460752, PMID 24549054, PMID 7772607, PMID 14702039, PMID 17974005